Fructose and mannose metabolism in Edwardsiella tarda (strain FL6-60)
Subsystem of Path2Models BMID000000142053, a genome-scale metabolic model of Edwardsiella tarda (strain FL6-60). It holds 16 reactions and 17 genes.
The model assigns no subsystems; reactions are grouped by the KEGG pathway of their KEGG reaction, so a group may be only a fragment of its pathway. Arrows are two-way because the pipeline did not curate directions.

- D-fructofuranose 1,6-bisphosphate(4-) <=> D-glyceraldehyde 3-phosphate + glycerone phosphate in the intracellular. D-fructose-1,6-bisphosphate D-glyceraldehyde-3-phosphate-lyase (glycerone-phosphate-forming) (EC 4.1.2.13), encoded by ETAF_2685.
- glycerone phosphate <=> D-glyceraldehyde 3-phosphate in the intracellular. D-glyceraldehyde-3-phosphate aldose-ketose-isomerase (EC 5.3.1.1), encoded by ETAF_3111.
- D-glyceraldehyde + glycerone phosphate <=> D-fructofuranose 1-phosphate(2-) in the intracellular. D-Fructose 1-phosphate D-glyceraldehyde-3-phosphate-lyase (EC 4.1.2.13), encoded by ETAF_2685.
- 2 H(+) + Protein histidine + D-fructofuranose 1-phosphate(2-) <=> beta-D-fructofuranose + Protein N(pi)-phospho-L-histidine in the intracellular. Protein-N(pai)-phosphohistidine:sugar N(pai)-phosphotransferase (EC 2.7.1.69), encoded by ETAF_2076 or ETAF_2078.
- 2 H(+) + D-mannopyranose 6-phosphate(2-) + Protein histidine <=> D-mannopyranose + Protein N(pi)-phospho-L-histidine in the intracellular. Protein-N(pai)-phosphohistidine:sugar N(pai)-phosphotransferase (EC 2.7.1.69), encoded by ETAF_1446 or ETAF_1447 or ETAF_1448.
- H(+) + D-mannopyranose 6-phosphate(2-) + ADP <=> D-mannopyranose + ATP in the intracellular. ATP:D-mannose 6-phosphotransferase (EC 2.7.1.1, 2.7.1.7), encoded by ETAF_1446 or ETAF_1447 or ETAF_1448.
- H(+) + ADP + beta-D-fructofuranose 6-phosphate(2-) <=> beta-D-fructofuranose + ATP in the intracellular. ATP:D-fructose 6-phosphotransferase (EC 2.7.1.1, 2.7.1.4), encoded by ETAF_1002.
- H(+) + ADP + D-fructofuranose 1-phosphate(2-) <=> beta-D-fructofuranose + ATP in the intracellular. ATP:D-fructose 1-phosphotransferase (EC 2.7.1.3), encoded by ETAF_2076 or ETAF_2078.
- H(+) + D-fructofuranose 1,6-bisphosphate(4-) + ADP <=> ATP + D-fructofuranose 1-phosphate(2-) in the intracellular. ATP:D-fructose-1-phosphate 6-phosphotransferase (EC 2.7.1.56), encoded by ETAF_2077.
- (S)-lactaldehyde + glycerone phosphate <=> L-fuculose 1-phosphate(2-) in the intracellular. L-Fuculose-1-phosphate lactaldehyde-lyase (EC 4.1.2.17), encoded by ETAF_0254.
- H(+) + L-fuculose 1-phosphate(2-) + ADP <=> L-fuculose + ATP in the intracellular. ATP:L-fuculose 1-phosphotransferase (EC 2.7.1.51), encoded by ETAF_0251.
- L-fuculose <=> L-fucose in the intracellular. L-fucose aldose-ketose-isomerase (EC 5.3.1.25, 5.3.1.3), encoded by ETAF_0252.
- H(+) + D-fructofuranose 1,6-bisphosphate(4-) + ADP <=> ATP + beta-D-fructofuranose 6-phosphate(2-) in the intracellular. ATP:D-fructose-6-phosphate 1-phosphotransferase (EC 2.7.1.11), encoded by ETAF_1647 or ETAF_3112 or ETAF_0337 or ETAF_3105.
- H2O + D-fructofuranose 1,6-bisphosphate(4-) <=> beta-D-fructofuranose 6-phosphate(2-) + phosphate in the intracellular. D-Fructose-1,6-bisphosphate 1-phosphohydrolase (EC 3.1.3.11), encoded by ETAF_0337 or ETAF_3105 or ETAF_1647 or ETAF_3112.
- beta-D-fructofuranose 6-phosphate(2-) <=> D-mannopyranose 6-phosphate(2-) in the intracellular. D-mannose-6-phosphate aldose-ketose-isomerase (EC 5.3.1.8), encoded by ETAF_1544.
- H(+) + D-fructofuranose 1,6-bisphosphate(4-) + phosphate <=> diphosphate(3-) + beta-D-fructofuranose 6-phosphate(2-) in the intracellular. diphosphate:D-fructose-6-phosphate 1-phosphotransferase (EC 2.7.1.90), encoded by ETAF_0337 or ETAF_1647 or ETAF_3105 or ETAF_3112.